Nitrogen cycle - Arthrobacter oryzae
KEGG pathway aod01310
Organism: Arthrobacter oryzae (Prokaryotes > Bacteria > Actinomycetota > Arthrobacter)
Derived from the reference map by orthology, which does not show that the pathway is active here.
Class: Pathway map

[Dissimilatory nitrate reduction, nitrate => ammonia (module M00530, complete in this genome)]
(1) Nitrate => Nitrite. Nitrite + Acceptor + H2O <=> Nitrate + Reduced acceptor (R00798, EC 1.7.99.-). Catalysed by assimilatory nitrate reductase electron transfer subunit: Q8Z05_14175; nitrate reductase / nitrite oxidoreductase, alpha subunit: Q8Z05_09655; nitrate reductase / nitrite oxidoreductase, beta subunit: narH (Q8Z05_09660); assimilatory nitrate reductase catalytic subunit: Q8Z05_14180; nitrate reductase gamma subunit: narI (Q8Z05_09670). Alternatively: Nitrate + Hydroquinone <=> Nitrite + Quinone + H2O (R09497, EC 1.7.5.1). Catalysed by nitrate reductase / nitrite oxidoreductase, alpha subunit: Q8Z05_09655; nitrate reductase / nitrite oxidoreductase, beta subunit: narH; nitrate reductase gamma subunit: narI.
(2) Nitrite => Ammonia. Ammonia + 3 NAD+ + 2 H2O <=> Nitrite + 3 NADH + 3 H+ (R00787, EC 1.7.1.15, 1.7.1.4). Catalysed by nitrite reductase (NADH) large subunit: nirB (Q8Z05_14135); nitrite reductase (NADH) small subunit: nirD (Q8Z05_14140); nitrite reductase [NAD(P)H] small subunit: Q8Z05_03335; nitrite reductase [NAD(P)H] large subunit: nirB (Q8Z05_03340).

[Modules complete in this genome]
Assimilatory nitrate reduction, nitrate => ammonia (M00531)
Dissimilatory nitrate reduction, nitrate => ammonia (M00530)
